1630135.4 (emmamglass/ProbioticsAndWomensHealth): Purine metabolism
Organism: Dermabacter vaginalis
79 reactions and 85 genes.
The model file names no subsystems; reactions are grouped by the subsystem or pathway that their identifiers have in BiGG, VMH, KEGG or MetaCyc, so a group may be only a fragment of its pathway.
Identifiers like bbt:BBta_6984 are KEGG genes, often of other species, which seem to stand in for this genome's matching genes.

1. Sulfate Adenylyltransferase, EC 2.7.7.4
   PPi + APS → ATP + Sulfate  (cytosol)
   Genes: bbt:BBta_6984 or ngf:FRF71_10230 or cdq:BOQ54_18705 or fer:FNB15_04195 or azz:DEW08_13305 or dex:HWD60_19045

2. Adenylylsulfate Kinase, EC 2.7.1.25
   ATP + APS ⇌ 3-phosphoadenylylsulfate + ADP + H+  (cytosol)
   Genes: bbt:BBta_6984 or ngf:FRF71_10230 or cdq:BOQ54_18705 or fer:FNB15_04195 or azz:DEW08_13305 or dex:HWD60_19045

3. Diphosphate 5-Phospho-Alpha-D-Ribosyltransferase, EC 2.4.2.22, 2.4.2.7, 2.4.2.8
   Guanine + PRPP → GMP + PPi + H+  (cytosol)
   Genes: dva:DAD186_09490 or syf:Synpcc7942_2454 or och:CES85_1166 or dva:DAD186_08610

4. 5'-AMP nucleotidase, EC 3.1.3.5
   H2O + GMP ⇌ Phosphate + Guanosine  (cytosol)
   Genes: dva:DAD186_02470 or dva:DAD186_03910 or bih:BIP78_1623 or brz:CFK38_04845

5. Guanylate Kinase, EC 2.7.4.8
   ATP + H+ + GMP ⇌ ADP + GDP  (cytosol)
   Genes: dva:DAD186_11740 or pvn:A7sIIA15_03470

6. Guanosine 3',5'-Cyclic Phosphate 5'-Nucleotidohydrolase, Nucleus, EC 3.1.4.17, 3.1.4.35
   H2O + cGMP ⇌ H+ + GMP  (cytosol)
   Genes: hse:Hsero_0309

7. 1-(5'-Phosphoribosyl)-5-Amino-4-Imidazolecarboxamide:Pyrophosphate Phosphoribosyltransferase, EC 2.4.2.7
   5-Amino-4-imidazolecarboxyamide + PRPP → AICAR + PPi + H+  (cytosol)
   Genes: dva:DAD186_09490 or syf:Synpcc7942_2454

8. 10-Formyltetrahydrofolate:5'-phosphoribosyl-5-amino-4-, EC 2.1.2.3
   10-Formyltetrahydrofolate + AICAR ⇌ FAICAR + Tetrahydrofolate  (cytosol)
   Genes: dva:DAD186_04880

9. Phosphoribosylglycinamide Formyltransferase, EC 2.1.2.2
   10-Formyltetrahydrofolate + GAR ⇌ H+ + Tetrahydrofolate + N-Formyl-GAR  (cytosol)
   Genes: dva:DAD186_04870

10. Phosphoribosylformylglycinamidine Synthase, EC 6.3.5.3
   N-Formyl-GAR + H2O + ATP + L-Glutamine → 5'-Phosphoribosylformylglycinamidine + ADP + Phosphate + L-Glutamate + H+  (cytosol)
   Genes: taci:TDSAC_1210 or opr:Ocepr_0685

11. Phosphoribosylformylglycinamidine Cyclo-Ligase, EC 6.3.3.1
   ATP + 5'-Phosphoribosylformylglycinamidine ⇌ AIR + ADP + Phosphate + H+  (cytosol)
   Genes: dva:DAD186_04060

12. 5-Amino-1-(5-Phospho-D-Ribosyl)Imidazole:Carbon-Dioxide Ligase (Adp-Forming), EC 6.3.4.18
   ATP + H2CO3 + AIR → 5-phosphoribosyl-5-carboxyaminoimidazole + ADP + Phosphate + 2 H+  (cytosol)
   Genes: dva:DAD186_15330

13. IMP 1,2-hydrolase (decyclizing), EC 2.1.2.3, 3.5.4.10
   FAICAR → H2O + IMP  (cytosol)
   Genes: dva:DAD186_04880

14. ADENYLOSUCCINATE-SYNTHASE-RXN, EC 6.3.4.4
   L-Aspartate + GTP + IMP → GDP + Adenylosuccinate + Phosphate + 2 H+  (cytosol)
   Genes: dva:DAD186_04020

15. 6-N-(1,2-dicarboxyethyl)AMP AMP-lyase, EC 4.3.2.2
   Adenylosuccinate ⇌ AMP + Fumarate  (cytosol)
   Genes: dva:DAD186_18420

16. 6-N-(1,2-Dicarboxyethyl)Amp Amp-Lyase, EC 4.3.2.2
   SAICAR ⇌ Fumarate + AICAR  (cytosol)
   Genes: dva:DAD186_18420

17. 5'-AMP nucleotidase, EC 3.1.3.5, 3.1.3.99
   H2O + IMP ⇌ Phosphate + Inosine  (cytosol)
   Genes: dva:DAD186_02470 or dva:DAD186_03910 or bih:BIP78_1623 or brz:CFK38_04845

18. Adenosine Deaminase, EC 3.5.4.4
   H2O + H+ + Adenosine ⇌ NH3 + Inosine  (cytosol)
   Genes: dva:DAD186_04950

19. IMP dehydrogenase, EC 1.1.1.205
   H2O + NAD + IMP ⇌ NADH + H+ + XMP  (cytosol)
   Genes: dva:DAD186_03670 or chm:B842_02205 or dva:DAD186_03710 or cvc:BKX93_19430

20. Gmp Synthetase, EC 6.3.4.1, 6.3.5.2
   ATP + NH3 + XMP → PPi + AMP + 3 H+ + GMP  (cytosol)
   Genes: dva:DAD186_08310 or dva:DAD186_03760

21. GMP synthase, EC 6.3.5.2
   H2O + ATP + L-Glutamine + XMP → PPi + AMP + L-Glutamate + 3 H+ + GMP  (cytosol)
   Genes: dva:DAD186_08310 or dva:DAD186_03760

22. Xanthosine 5'-Phosphate Phosphohydrolase, EC 3.1.3.5
   H2O + XMP → Phosphate + Xanthosine  (cytosol)
   Genes: dva:DAD186_02470 or dva:DAD186_03910 or bih:BIP78_1623 or brz:CFK38_04845

23. GTP diphosphohydrolase (diphosphate-forming), EC 3.6.1.19, 3.6.1.8
   GTP + H2O → PPi + 2 H+ + GMP  (cytosol)
   Genes: cst:CLOST_0588 or hadh:FRZ61_49710 or dva:DAD186_14610 or dva:DAD186_09090

24. Gtp Diphosphokinase, EC 2.7.6.5
   ATP + GTP ⇌ AMP + 2 H+ + Guanosine 5'-triphosphate,3'-diphosphate  (cytosol)
   Genes: dva:DAD186_16660 or dva:DAD186_09500

25. Guanosine-5'-Triphosphate,3'-Diphosphate Pyrophosphatase, EC 3.6.1.11, 3.6.1.40
   Guanosine 5'-triphosphate,3'-diphosphate + H2O → Guanosine 3',5'-bis(diphosphate) + Phosphate + H+  (cytosol)
   Genes: aul:DCC27_006475 or dva:DAD186_09130

26. Guanosine-3',5'-bis(diphosphate) 3'-pyrophosphohydrolase, EC 3.1.7.2
   H2O + Guanosine 3',5'-bis(diphosphate) → PPi + GDP  (cytosol)
   Genes: dva:DAD186_09500

27. Amp Phosphoribohydrolase, EC 3.2.2.4
   H2O + AMP ⇌ alpha-D-Ribose 5-phosphate + Adenine  (cytosol)
   Genes: skh:STH12_02198

28. ADENPRIBOSYLTRAN-RXN, EC 2.4.2.7, 2.4.2.8
   PRPP + Adenine → AMP + PPi + H+  (cytosol)
   Genes: dva:DAD186_09490 or syf:Synpcc7942_2454 or dva:DAD186_08610

29. Purine Nucleoside Phosphorylase, EC 2.4.2.1
   Adenosine + Phosphate ⇌ Adenine + Ribose 1-phosphate  (cytosol)
   Genes: dva:DAD186_15430 or dva:DAD186_08330

30. Deoxyadenosine:orthophosphate ribosyltransferase, EC 2.4.2.1
   Adenine + deoxyribose-1-phosphate → Deoxyadenosine + Phosphate  (cytosol)
   Genes: dva:DAD186_15430 or dva:DAD186_08330

31. Deoxyadenosine Aminohydrolase, EC 3.5.4.4
   H2O + H+ + Deoxyadenosine ⇌ NH3 + Deoxyinosine  (cytosol)
   Genes: dva:DAD186_04950

32. Adenine aminohydrolase, EC 3.5.4.2
   H2O + H+ + Adenine ⇌ NH3 + HYXN  (cytosol)
   Genes: dva:DAD186_20140

33. Inosine:Phosphate Alpha-D-Ribosyltransferase, EC 2.4.2.1, 2.4.2.15
   HYXN + Ribose 1-phosphate → Inosine + Phosphate  (cytosol)
   Genes: dva:DAD186_15430 or dva:DAD186_08330

34. Deoxyinosine:orthophosphate ribosyltransferase, EC 2.4.2.1, 2.4.2.4
   HYXN + deoxyribose-1-phosphate → Deoxyinosine + Phosphate  (cytosol)
   Genes: dva:DAD186_15430 or dva:DAD186_08330

35. Hypoxanthine Phosphoribosyltransferase, EC 2.4.2.8
   PRPP + HYXN → PPi + H+ + IMP  (cytosol)
   Genes: dva:DAD186_08610

36. Xanthosine:Orthophosphate Ribosyltransferase, EC 2.4.2.-, 2.4.2.1
   XAN + Ribose 1-phosphate → Xanthosine + Phosphate  (cytosol)
   Genes: dva:DAD186_15430 or dva:DAD186_08330

37. Purine Nucleoside Phosphorylase, EC 2.4.2.1, 2.4.2.15
   Guanine + Ribose 1-phosphate → Guanosine + Phosphate  (cytosol)
   Genes: dva:DAD186_15430 or dva:DAD186_08330

38. Adenylate Cyclase, Nucleus, EC 4.6.1.1
   ATP → PPi + H+ + cAMP  (cytosol)
   Genes: fre:Franean1_6440 or mtun:MTUNDRAET4_3141 or fri:FraEuI1c_6737 or rrs:RoseRS_2694 or synp:Syn7502_03105 or bof:FQV39_14950 or lfs:HFV01_24045 or ter:Tery_3412 or sur:STAUR_7354 or rhz:RHPLAN_22740 or aba:Acid345_2395 or dva:DAD186_15360

39. Adenosine 3',5'-Phosphate 5'-Nucleotidohydrolase, Nucleus, EC 3.1.4.17, 3.1.4.53
   cAMP + H2O → AMP + H+  (cytosol)
   Genes: vpe:Varpa_5263 or hse:Hsero_0309 or ccoh:SAMEA4530647_0482

40. Guanylate Cyclase, Nucleus, EC 4.6.1.1, 4.6.1.2
   GTP → cGMP + PPi + H+  (cytosol)
   Genes: fre:Franean1_6440 or mtun:MTUNDRAET4_3141 or fri:FraEuI1c_6737 or rrs:RoseRS_2694 or synp:Syn7502_03105 or bof:FQV39_14950 or lfs:HFV01_24045 or ter:Tery_3412 or sur:STAUR_7354 or rhz:RHPLAN_22740 or aba:Acid345_2395 or dva:DAD186_15360

41. 2'-Deoxyguanosine 5'-diphosphate:oxidized-thioredoxin, EC 1.17.4.1
   GDP + trdrd ⇌ dGDP + H2O + trdox  (cytosol)
   Genes: dva:DAD186_17940 or dva:DAD186_17830 or dva:DAD186_06330 or jpo:G7058_09485 or dva:DAD186_06320

42. dATP:pyruvate O2-phosphotransferase, EC 2.7.1.40
   Phosphoenolpyruvate + H+ + dGDP ⇌ Pyruvate + dGTP  (cytosol)
   Genes: dva:DAD186_11630

43. GTP:pyruvate 2-O-phosphotransferase, EC 2.7.1.40
   GDP + Phosphoenolpyruvate + H+ ⇌ Pyruvate + GTP  (cytosol)
   Genes: dva:DAD186_11630

44. dATP:pyruvate 2-O-phosphotransferase, EC 2.7.1.40
   Phosphoenolpyruvate + H+ + dADP ⇌ dATP + Pyruvate  (cytosol)
   Genes: dva:DAD186_11630

45. Dadp Phosphotransferase, EC 2.7.4.6
   ATP + dADP ⇌ ADP + dATP  (cytosol)
   Genes: dva:DAD186_16990

46. 2'-Deoxyguanosine 5'-triphosphate diphosphohydrolase, EC 3.6.1.-, 3.6.1.19
   dGTP + H2O → dGMP + PPi + 2 H+  (cytosol)
   Genes: cst:CLOST_0588 or hadh:FRZ61_49710 or dva:DAD186_14610 or dva:DAD186_09090

47. 2'-Deoxyguanosine 5'-monophosphate phosphohydrolase, EC 3.1.3.5
   H2O + dGMP → Phosphate + Deoxyguanosine  (cytosol)
   Genes: dva:DAD186_02470 or dva:DAD186_03910 or bih:BIP78_1623 or brz:CFK38_04845

48. dGTP triphosphohydrolase, EC 3.1.5.1
   H2O + dGTP ⇌ Triphosphate + Deoxyguanosine + H+  (cytosol)
   Genes: dva:DAD186_10130

49. Dgmp Phosphotransferase, EC 2.7.4.12, 2.7.4.8
   ATP + H+ + dGMP ⇌ ADP + dGDP  (cytosol)
   Genes: dva:DAD186_11740 or pvn:A7sIIA15_03470

50. Dgdp Phosphotransferase, EC 2.7.4.6
   ATP + dGDP ⇌ ADP + dGTP  (cytosol)
   Genes: dva:DAD186_16990

51. 2'-Deoxyadenosine 5'-diphosphate:oxidized-thioredoxin, EC 1.17.4.1
   ADP + trdrd ⇌ dADP + H2O + trdox  (cytosol)
   Genes: dva:DAD186_17940 or dva:DAD186_17830 or dva:DAD186_06330 or jpo:G7058_09485 or dva:DAD186_06320

52. Atp:Damp Phosphotransferase, EC 2.7.4.11, 2.7.4.3
   ATP + H+ + dAMP ⇌ ADP + dADP  (cytosol)
   Genes: dva:DAD186_05580

53. Glutamine Ribosylpyrophosphate 5-Phosphate Amidotransferase, EC 2.4.2.14
   H2O + L-Glutamine + PRPP → PPi + L-Glutamate + H+ + 5-Phosphoribosylamine  (cytosol)
   Genes: dva:DAD186_04050

54. Phosphoribosylglycinamide Synthetase, EC 6.3.4.13
   Glycine + 5-Phosphoribosylamine + ATP → Phosphate + GAR + ADP + H+  (cytosol)
   Genes: dva:DAD186_05780

55. 3.6.4.9-RXN, EC 3.6.1.15, 3.6.1.3, 3.6.1.5
   H2O + ATP → ADP + Phosphate + H+  (cytosol)
   Genes: dva:DAD186_02790 or dva:DAD186_03150 or psl:Psta_3528 or cak:Caul_2633 or aaxa:NCTC10138_00241 or ecas:ECBG_01292 or bcoa:BF29_1197

56. Deoxyguanosine:orthophosphate ribosyltransferase, EC 2.4.2.1, 2.4.2.4
   deoxyribose-1-phosphate + Guanine → Deoxyguanosine + Phosphate  (cytosol)
   Genes: dva:DAD186_15430 or dva:DAD186_08330

57. APS:ATP adenylyltransferase, EC 2.7.7.53
   ATP + APS → AppppA + Sulfate + H+  (cytosol)
   Genes: noy:EXE57_16890 or dva:DAD186_09400

58. P1,P4-Bis(5'-Adenosyl)-Tetraphosphate Adenylohydrolase, EC 3.6.1.17, 3.6.1.61
   H2O + AppppA ⇌ ATP + AMP + H+  (cytosol)
   Genes: rch:RUM_04020

59. ADP:ATP adenylyltransferase, EC 2.7.7.53
   ATP + ADP → Phosphate + H+ + AppppA  (cytosol)
   Genes: noy:EXE57_16890 or dva:DAD186_09400

60. 2',3'-Cyclic GMP 3'-nucleotidohydrolase, EC 3.1.4.16
   2',3'-Cyclic GMP + H2O ⇌ Gp + H+  (cytosol)
   Genes: dva:DAD186_00050

61. 3'-nucleotidase (GMP), EC 3.1.3.6
   H2O + Gp → Phosphate + Guanosine  (cytosol)
   Genes: dva:DAD186_00050

62. 2',3'-Cyclic AMP 3'-nucleotidohydrolase, EC 3.1.4.16
   2',3'-Cyclic AMP + H2O ⇌ 3'-AMP + H+  (cytosol)
   Genes: dva:DAD186_00050

63. 3'-Adenosine monophosphate phosphohydrolase, EC 3.1.3.6
   H2O + 3'-AMP → Phosphate + Adenosine  (cytosol)
   Genes: dva:DAD186_00050

64. 5'-Nucleotidase, EC 3.1.3.5
   H2O + AMP → Phosphate + Adenosine  (cytosol)
   Genes: dva:DAD186_02470 or dva:DAD186_03910 or bih:BIP78_1623 or brz:CFK38_04845

65. 2'-Deoxyadenosine 5'-monophosphate phosphohydrolase, EC 3.1.3.5
   dAMP + H2O → Phosphate + Deoxyadenosine  (cytosol)
   Genes: dva:DAD186_02470 or dva:DAD186_03910 or bih:BIP78_1623 or brz:CFK38_04845

66. Adp-Ribose Pyrophosphatase, EC 3.6.1.-, 3.6.1.13, 3.6.1.21
   ADPribose + H2O → AMP + 2 H+ + ribose-5-phosphate  (cytosol)
   Genes: tsa:AciPR4_2987

67. Adenylokinase, EC 2.7.4.3
   ATP + AMP + H+ ⇌ 2 ADP  (cytosol)
   Genes: dva:DAD186_05580

68. Phosphoribosylaminoimidazole-Succinocarboxamide Synthetase, EC 6.3.2.6
   5'-Phosphoribosyl-4-carboxy-5-aminoimidazole + ATP + L-Aspartate → SAICAR + ADP + Phosphate + 2 H+  (cytosol)
   Genes: pra:PALO_01055 or dva:DAD186_05770

69. 5-carboxyamino-1-(5-phospho-D-ribosyl)imidazole carboxymutase, EC 5.4.99.18
   5'-Phosphoribosyl-4-carboxy-5-aminoimidazole → 5-phosphoribosyl-5-carboxyaminoimidazole + H+  (cytosol)
   Genes: dva:DAD186_15320 or tce:A3L02_01420

70. ATP:IDP phosphotransferase, EC 2.7.4.6
   ATP + IDP ⇌ ADP + ITP  (cytosol)
   Genes: dva:DAD186_16990

71. Inosine 5'-triphosphate pyrophosphohydrolase, EC 3.6.1.-, 3.6.1.19, 3.6.1.8
   ITP + H2O → IMP + PPi + 2 H+  (cytosol)
   Genes: cst:CLOST_0588 or hadh:FRZ61_49710 or dva:DAD186_14610 or dva:DAD186_09090

72. ATP:ADP phosphatransferase
   →
   Genes: dva:DAD186_16990 Closed in the default model.

73. Gdp Phosphotransferase, EC 2.7.4.6
   ATP + GDP ⇌ ADP + GTP  (cytosol)
   Genes: dva:DAD186_16990

74. Atp:Didp Phosphotransferase, EC 2.7.4.6
   dIDP + ATP ⇌ dITP + ADP  (cytosol)
   Genes: dva:DAD186_16990

75. 2'-Deoxyinosine-5'-triphosphate pyrophosphohydrolase, EC 3.6.1.-, 3.6.1.19
   dITP + H2O → dIMP + PPi + 2 H+  (cytosol)
   Genes: cst:CLOST_0588 or hadh:FRZ61_49710 or dva:DAD186_14610 or dva:DAD186_09090

76. Xmp:Pyrophosphate Phosphoribosyltransferase, EC 2.4.2.22, 2.4.2.8
   PRPP + XAN → PPi + H+ + XMP  (cytosol)
   Genes: och:CES85_1166 or dva:DAD186_08610

77. P1,P4-Bis(5'-nucleosyl)-tetraphosphate nucleotidohydrolase, EC 3.6.1.17
   XppppX + H2O → H+ + XMP + XTP  (cytosol)
   Genes: rch:RUM_04020

78. XTP pyrophosphohydrolase, EC 3.6.1.-, 3.6.1.19, 3.6.1.66
   XTP + H2O → XMP + PPi + 2 H+  (cytosol)
   Genes: cst:CLOST_0588 or hadh:FRZ61_49710 or dva:DAD186_14610 or dva:DAD186_09090

79. Bis(5'-Nucleosyl)-Tetraphosphatase (Asymmetrical), EC 3.6.1.17
   GppppG + H2O → GTP + H+ + GMP  (cytosol)
   Genes: rch:RUM_04020

Genes: bbt:BBta_6984, ngf:FRF71_10230, cdq:BOQ54_18705, fer:FNB15_04195, azz:DEW08_13305, dex:HWD60_19045, dva:DAD186_05780, aul:DCC27_006475, dva:DAD186_09130, dva:DAD186_09490, syf:Synpcc7942_2454, dva:DAD186_08610, och:CES85_1166, cst:CLOST_0588, hadh:FRZ61_49710, dva:DAD186_14610, dva:DAD186_09090, vpe:Varpa_5263, hse:Hsero_0309, ccoh:SAMEA4530647_0482, dva:DAD186_16660, dva:DAD186_09500, dva:DAD186_04020, skh:STH12_02198, taci:TDSAC_1210, opr:Ocepr_0685, dva:DAD186_08310, dva:DAD186_03760, fre:Franean1_6440, mtun:MTUNDRAET4_3141, fri:FraEuI1c_6737, rrs:RoseRS_2694, synp:Syn7502_03105, bof:FQV39_14950, lfs:HFV01_24045, ter:Tery_3412, sur:STAUR_7354, rhz:RHPLAN_22740, aba:Acid345_2395, dva:DAD186_15360, dva:DAD186_17940, dva:DAD186_17830, dva:DAD186_06330, jpo:G7058_09485, dva:DAD186_06320, dva:DAD186_04050, dva:DAD186_11630, dva:DAD186_02790, dva:DAD186_03150, psl:Psta_3528, cak:Caul_2633, aaxa:NCTC10138_00241, ecas:ECBG_01292, bcoa:BF29_1197, dva:DAD186_15430, dva:DAD186_08330, noy:EXE57_16890, dva:DAD186_09400, dva:DAD186_04060, dva:DAD186_00050, dva:DAD186_04880, dva:DAD186_02470, dva:DAD186_03910, bih:BIP78_1623, brz:CFK38_04845, dva:DAD186_11740, pvn:A7sIIA15_03470, dva:DAD186_03670, chm:B842_02205, dva:DAD186_03710, cvc:BKX93_19430, tsa:AciPR4_2987, dva:DAD186_05580, pra:PALO_01055, dva:DAD186_05770, dva:DAD186_20140, dva:DAD186_04950, dva:DAD186_04870, dva:DAD186_15320, tce:A3L02_01420, dva:DAD186_16990, dva:DAD186_18420, dva:DAD186_15330, dva:DAD186_10130, rch:RUM_04020